Pathway: Nucleotide metabolism - Pseudomonas marincola
KEGG pathway pmao01232
Organism: Pseudomonas marincola (Prokaryotes > Bacteria > other Gammaproteobacteria > Pseudomonas)
The steps and any description are KEGG's general ones. This genome's genes are matched to them by orthology.
Only part of this genome's gene assignments is listed here.
Class: Pathway map

## Deoxyribonucleotide biosynthesis, ADP/GDP/CDP/UDP => dATP/dGTP/dCTP/dUTP (module M00053, complete in this genome)
1. ADP => dADP. dADP + Thioredoxin disulfide + H2O <=> Thioredoxin + ADP (R02017, EC 1.17.4.1). Catalysed by ribonucleoside-diphosphate reductase alpha chain: nrdA (PMYSY11_1785); ribonucleoside-diphosphate reductase beta chain: nrdB (PMYSY11_1784).
2. dADP <=> dATP. ATP + dADP <=> ADP + dATP (R01137, EC 2.7.4.6). Catalysed by nucleoside-diphosphate kinase: ndk (PMYSY11_1013).
3. New starting compound: GDP => dGDP. dGDP + Thioredoxin disulfide + H2O <=> GDP + Thioredoxin (R02019, EC 1.17.4.1). Catalysed by ribonucleoside-diphosphate reductase alpha chain: nrdA; ribonucleoside-diphosphate reductase beta chain: nrdB.
4. dGDP <=> dGTP. ATP + dGDP <=> ADP + dGTP (R01857, EC 2.7.4.6). Catalysed by nucleoside-diphosphate kinase: ndk.
5. New starting compound: CDP => dCDP. dCDP + Thioredoxin disulfide + H2O <=> Thioredoxin + CDP (R02024, EC 1.17.4.1). Catalysed by ribonucleoside-diphosphate reductase alpha chain: nrdA; ribonucleoside-diphosphate reductase beta chain: nrdB.
6. dCDP <=> dCTP. ATP + dCDP <=> ADP + dCTP (R02326, EC 2.7.4.6). Catalysed by nucleoside-diphosphate kinase: ndk.
7. New starting compound: UDP <=> dUDP. dUDP + Thioredoxin disulfide + H2O <=> Thioredoxin + UDP (R02018, EC 1.17.4.1). Catalysed by ribonucleoside-diphosphate reductase alpha chain: nrdA; ribonucleoside-diphosphate reductase beta chain: nrdB.
8. dUDP <=> dUTP. ATP + dUDP <=> ADP + dUTP (R02331, EC 2.7.4.6). Catalysed by nucleoside-diphosphate kinase: ndk.

## Pyrimidine deoxyribonucleotide biosynthesis, UDP => dTTP (module M00938, complete in this genome)
1. UDP <=> dUDP. Reaction R02018 (nrdA, nrdB), as in step 7 of module M00053.
2. dUDP <=> dUTP. Reaction R02331 (ndk), as in step 8 of module M00053.
3. dUTP => dUMP. dUTP + H2O <=> dUMP + Diphosphate (R02100, EC 3.6.1.23). Catalysed by dUTP diphosphatase: dut (PMYSY11_4284).
4. dUMP => dTMP. dUMP + 5,10-Methylenetetrahydrofolate <=> Dihydrofolate + dTMP (R02101, EC 2.1.1.45). Catalysed by thymidylate synthase: thyA (PMYSY11_0277).
5. dTMP => dTDP. ATP + dTMP <=> ADP + dTDP (R02094, EC 2.7.4.9). Catalysed by dTMP kinase: tmk (PMYSY11_2002).
6. dTDP <=> dTTP. ATP + dTDP <=> ADP + dTTP (R02093, EC 2.7.4.6). Catalysed by nucleoside-diphosphate kinase: ndk.

## Guanine ribonucleotide biosynthesis, IMP => GDP,GTP (module M00050, complete in this genome)
1. IMP => Xanthosine 5'-phosphate. IMP + NAD+ + H2O <=> Xanthosine 5'-phosphate + NADH + H+ (R01130, EC 1.1.1.205). Catalysed by IMP dehydrogenase: guaB (PMYSY11_3381).
2. Xanthosine 5'-phosphate => GMP. ATP + Xanthosine 5'-phosphate + Ammonia <=> AMP + Diphosphate + GMP (R01230, EC 6.3.5.2). Catalysed by GMP synthase (glutamine-hydrolysing): guaA (PMYSY11_3380). Alternatively: ATP + Xanthosine 5'-phosphate + L-Glutamine + H2O <=> AMP + Diphosphate + GMP + L-Glutamate (R01231, EC 6.3.5.2). Catalysed by GMP synthase (glutamine-hydrolysing): guaA.
3. GMP <=> GDP. ATP + GMP <=> ADP + GDP (R00332, EC 2.7.4.8). Catalysed by guanylate kinase: gmk (PMYSY11_4295).
4. GDP <=> GTP. ATP + GDP <=> ADP + GTP (R00330, EC 2.7.4.6). Catalysed by nucleoside-diphosphate kinase: ndk.

## Pyrimidine ribonucleotide biosynthesis, UMP => UDP/UTP,CDP/CTP (module M00052, complete in this genome)
1. UMP <=> UDP. ATP + UMP <=> ADP + UDP (R00158, EC 2.7.4.22). Catalysed by uridylate kinase: pyrH (PMYSY11_3269).
2. UDP <=> UTP. ATP + UDP <=> ADP + UTP (R00156, EC 2.7.4.6). Catalysed by nucleoside-diphosphate kinase: ndk.
3. UTP => CTP. ATP + UTP + Ammonia <=> ADP + Orthophosphate + CTP (R00571, EC 6.3.4.2). Catalysed by CTP synthase: pyrG (PMYSY11_3252). Alternatively: ATP + UTP + L-Glutamine + H2O <=> ADP + Orthophosphate + CTP + L-Glutamate (R00573, EC 6.3.4.2). Catalysed by CTP synthase: pyrG.
4. CTP <=> CDP. ATP + CDP <=> ADP + CTP (R00570, EC 2.7.4.6). Catalysed by nucleoside-diphosphate kinase: ndk.

## Adenine ribonucleotide degradation, AMP => Urate (module M00958, complete in this genome)
1. AMP => IMP. Reaction R00181.
2. IMP => Inosine. IMP + H2O <=> Inosine + Orthophosphate (R01126, EC 3.1.3.5). Catalysed by 5'-nucleotidase: PMYSY11_2693; 5'/3'-nucleotidase: umpG (PMYSY11_3242).
3. From the substrate of step 1: AMP => Adenosine. AMP + H2O <=> Adenosine + Orthophosphate (R00183, EC 3.1.3.5). Catalysed by 5'-nucleotidase: PMYSY11_2693; 5'/3'-nucleotidase: umpG.
4. Adenosine => Inosine. Adenosine + H2O <=> Inosine + Ammonia (R01560, EC 3.5.4.4). Catalysed by purine-nucleoside/S-methyl-5'-thioadenosine phosphorylase / adenosine deaminase: pgeF (PMYSY11_3812).
5. Inosine <=> Hypoxanthine. Inosine + Orthophosphate <=> Hypoxanthine + alpha-D-Ribose 1-phosphate (R01863, EC 2.4.2.1). Catalysed by purine-nucleoside/S-methyl-5'-thioadenosine phosphorylase / adenosine deaminase: pgeF; purine/pyrimidine-nucleoside phosphorylase: ppnP (PMYSY11_2511).
6. Hypoxanthine => Xanthine. Hypoxanthine + NAD+ + H2O <=> Xanthine + NADH + H+ (R01768, EC 1.17.1.4). Catalysed by xanthine dehydrogenase small subunit: PMYSY11_1985; xanthine dehydrogenase large subunit: PMYSY11_1984.
7. Xanthine => Urate. Xanthine + NAD+ + H2O <=> Urate + NADH + H+ (R02103, EC 1.17.1.4). Catalysed by xanthine dehydrogenase small subunit: PMYSY11_1985; xanthine dehydrogenase large subunit: PMYSY11_1984.

## Adenine ribonucleotide biosynthesis, IMP => ADP,ATP (module M00049, complete in this genome)
1. IMP => N6-(1,2-Dicarboxyethyl)-AMP. GTP + IMP + L-Aspartate <=> GDP + Orthophosphate + N6-(1,2-Dicarboxyethyl)-AMP (R01135, EC 6.3.4.4). Catalysed by adenylosuccinate synthase: purA (PMYSY11_4016).
2. N6-(1,2-Dicarboxyethyl)-AMP => AMP. N6-(1,2-Dicarboxyethyl)-AMP <=> Fumarate + AMP (R01083, EC 4.3.2.2). Catalysed by adenylosuccinate lyase: purB (PMYSY11_2375).
3. AMP <=> ADP. ATP + AMP <=> 2 ADP (R00127, EC 2.7.4.3). Catalysed by adenylate kinase: adk (PMYSY11_3307).
4. ADP <=> ATP. ATP + NDP <=> ADP + Nucleoside triphosphate (R00331, EC 2.7.4.6). Catalysed by nucleoside-diphosphate kinase: ndk.

## Guanine ribonucleotide degradation, GMP => Urate (module M00959, complete in this genome)
1. GMP => Guanosine. GMP + H2O <=> Guanosine + Orthophosphate (R01227, EC 3.1.3.5). Catalysed by 5'-nucleotidase: PMYSY11_2693; 5'/3'-nucleotidase: umpG.
2. Guanosine <=> Guanine. Guanosine + Orthophosphate <=> Guanine + alpha-D-Ribose 1-phosphate (R02147, EC 2.4.2.1). Catalysed by purine-nucleoside/S-methyl-5'-thioadenosine phosphorylase / adenosine deaminase: pgeF; purine/pyrimidine-nucleoside phosphorylase: ppnP.
3. Guanine => Xanthine. Guanine + H2O <=> Xanthine + Ammonia (R01676, EC 3.5.4.3). Catalysed by guanine deaminase: guaD (PMYSY11_1982).
4. Xanthine => Urate. Reaction R02103 (PMYSY11_1985, PMYSY11_1984), as in step 7 of module M00958.

## Further reactions
* AMP => Adenine. AMP + H2O <=> Adenine + D-Ribose 5-phosphate (R00182, EC 3.2.2.4). Catalysed by AMP nucleosidase: amn (PMYSY11_3506); pyrimidine/purine-5'-nucleotide nucleosidase: ppnN (PMYSY11_2815).
* Adenine <=> AMP. AMP + Diphosphate <=> Adenine + 5-Phospho-alpha-D-ribose 1-diphosphate (R00190, EC 2.4.2.7). Catalysed by adenine phosphoribosyltransferase: apt (PMYSY11_2072).
* Adenine => Hypoxanthine. Adenine + H2O <=> Hypoxanthine + Ammonia (R01244, EC 3.5.4.2). Catalysed by adenine deaminase: PMYSY11_3460.
* Hypoxanthine => IMP. IMP + Diphosphate <=> Hypoxanthine + 5-Phospho-alpha-D-ribose 1-diphosphate (R01132, EC 2.4.2.8). Catalysed by hypoxanthine phosphoribosyltransferase: PMYSY11_0886.
* dGTP => Deoxyguanosine. dGTP + H2O <=> Deoxyguanosine + Triphosphate (R01856, EC 3.1.5.1). Catalysed by dGTPase: PMYSY11_2875.
* dGMP => Deoxyguanosine. dGMP + H2O <=> Deoxyguanosine + Orthophosphate (R01968, EC 3.1.3.5). Catalysed by 5'-nucleotidase: PMYSY11_2693; 5'/3'-nucleotidase: umpG.
* Guanine => GMP. GMP + Diphosphate <=> Guanine + 5-Phospho-alpha-D-ribose 1-diphosphate (R01229, EC 2.4.2.22, 2.4.2.8). Catalysed by hypoxanthine phosphoribosyltransferase: PMYSY11_0886; xanthine phosphoribosyltransferase: xpt (PMYSY11_4261).
* dGMP <=> dGDP. ATP + dGMP <=> ADP + dGDP (R02090, EC 2.7.4.8). Catalysed by guanylate kinase: gmk.
* CMP => Cytosine. CMP + H2O <=> Cytosine + D-Ribose 5-phosphate (R00510, EC 3.2.2.10). Catalysed by pyrimidine/purine-5'-nucleotide nucleosidase: ppnN.
* Cytosine => Uracil. Cytosine + H2O <=> Uracil + Ammonia (R00974, EC 3.5.4.1). Catalysed by cytosine/creatinine deaminase: codA (PMYSY11_1347).
* Uracil => UMP. UMP + Diphosphate <=> Uracil + 5-Phospho-alpha-D-ribose 1-diphosphate (R00966, EC 2.4.2.9). Catalysed by uracil phosphoribosyltransferase: upp (PMYSY11_0885); pyrimidine operon attenuation protein / uracil phosphoribosyltransferase: pyrR (PMYSY11_0453).
* UMP => Uridine. UMP + H2O <=> Uridine + Orthophosphate (R00963, EC 3.1.3.5). Catalysed by 5'-nucleotidase: PMYSY11_2693; 5'/3'-nucleotidase: umpG.
* UMP => Uracil. UMP + H2O <=> Uracil + D-Ribose 5-phosphate (R12955, EC 3.2.2.10). Catalysed by pyrimidine/purine-5'-nucleotide nucleosidase: ppnN.
* Uridine <=> Uracil. Uridine + Orthophosphate <=> Uracil + alpha-D-Ribose 1-phosphate (R01876, EC 2.4.2.2). Catalysed by purine/pyrimidine-nucleoside phosphorylase: ppnP.
* CMP => Cytidine. CMP + H2O <=> Cytidine + Orthophosphate (R00511, EC 3.1.3.5). Catalysed by 5'-nucleotidase: PMYSY11_2693; 5'/3'-nucleotidase: umpG.
* CMP <=> CDP. ATP + CMP <=> ADP + CDP (R00512, EC 2.7.4.25). Catalysed by CMP/dCMP kinase: cmk (PMYSY11_1857).
* Cytidine <=> Cytosine. Cytidine + Orthophosphate <=> Cytosine + alpha-D-Ribose 1-phosphate (R02296, EC 2.4.2.2). Catalysed by purine/pyrimidine-nucleoside phosphorylase: ppnP.
* dUMP => dUDP. ATP + dUMP <=> ADP + dUDP (R02098, EC 2.7.4.9). Catalysed by dTMP kinase: tmk.
* dUMP => Deoxyuridine. dUMP + H2O <=> Deoxyuridine + Orthophosphate (R02102, EC 3.1.3.5). Catalysed by 5'-nucleotidase: PMYSY11_2693; 5'/3'-nucleotidase: umpG.
* dCMP => Deoxycytidine. dCMP + H2O <=> Deoxycytidine + Orthophosphate (R01664, EC 3.1.3.5). Catalysed by 5'-nucleotidase: PMYSY11_2693; 5'/3'-nucleotidase: umpG.
* dCMP <=> dCDP. ATP + dCMP <=> ADP + dCDP (R01665, EC 2.7.4.25). Catalysed by CMP/dCMP kinase: cmk.
* dCTP => dUTP. dCTP + H2O <=> dUTP + Ammonia (R02325, EC 3.5.4.13). Catalysed by dCTP deaminase: dcd (PMYSY11_3086).
* dTMP => Thymidine. dTMP + H2O <=> Thymidine + Orthophosphate (R01569, EC 3.1.3.5). Catalysed by 5'-nucleotidase: PMYSY11_2693; 5'/3'-nucleotidase: umpG.
* dTMP => Thymine. dTMP + H2O <=> Thymine + 2-Deoxy-D-ribose 1-phosphate (R12956, EC 3.2.2.10). Catalysed by pyrimidine/purine-5'-nucleotide nucleosidase: ppnN.
* Thymidine <=> Thymine. Thymidine + Orthophosphate <=> Thymine + 2-Deoxy-D-ribose 1-phosphate (R01570, EC 2.4.2.2). Catalysed by purine/pyrimidine-nucleoside phosphorylase: ppnP.
* dTTP => dTMP. dTTP + H2O <=> dTMP + Diphosphate (R11323, EC 3.6.1.9, 3.6.1.-). Catalysed by nucleoside triphosphate diphosphatase: mazG (PMYSY11_1479); nucleoside triphosphate pyrophosphatase: yhdE (PMYSY11_3726).
* Adenosine <=> Adenine. Adenosine + Orthophosphate <=> Adenine + alpha-D-Ribose 1-phosphate (R01561, EC 2.4.2.1). Catalysed by purine-nucleoside/S-methyl-5'-thioadenosine phosphorylase / adenosine deaminase: pgeF; purine/pyrimidine-nucleoside phosphorylase: ppnP.
* Xanthine => Xanthosine 5'-phosphate. Xanthosine 5'-phosphate + Diphosphate <=> Xanthine + 5-Phospho-alpha-D-ribose 1-diphosphate (R02142, EC 2.4.2.22, 2.4.2.8). Catalysed by hypoxanthine phosphoribosyltransferase: PMYSY11_0886; xanthine phosphoribosyltransferase: xpt.
* Xanthosine 5'-phosphate => Xanthosine. Xanthosine 5'-phosphate + H2O <=> Xanthosine + Orthophosphate (R02719, EC 3.1.3.5). Catalysed by 5'-nucleotidase: PMYSY11_2693; 5'/3'-nucleotidase: umpG.
* Xanthosine <=> Xanthine. Xanthosine + Orthophosphate <=> Xanthine + alpha-D-Ribose 1-phosphate (R02297, EC 2.4.2.1). Catalysed by purine/pyrimidine-nucleoside phosphorylase: ppnP.
* ATP => AMP. ATP + H2O <=> AMP + Diphosphate (R00087, EC 3.6.1.9). Catalysed by nucleoside triphosphate diphosphatase: mazG.
* GTP => GMP. GTP + H2O <=> GMP + Diphosphate (R00426, EC 3.6.1.9). Catalysed by nucleoside triphosphate diphosphatase: mazG.
* UTP => UMP. UTP + H2O <=> UMP + Diphosphate (R00662, EC 3.6.1.9, 3.6.1.-). Catalysed by nucleoside triphosphate diphosphatase: mazG; nucleoside triphosphate pyrophosphatase: yhdE.
* CTP => CMP. CTP + H2O <=> CMP + Diphosphate (R00515, EC 3.6.1.9, 3.6.1.-). Catalysed by nucleoside triphosphate diphosphatase: mazG; nucleoside triphosphate pyrophosphatase: yhdE.
* XTP => Xanthosine 5'-phosphate. XTP + H2O <=> Xanthosine 5'-phosphate + Diphosphate (R02720, EC 3.6.1.66). Catalysed by XTP/dITP diphosphohydrolase: rdgB (PMYSY11_0438).
* dIDP <=> dITP. ATP + dIDP <=> ADP + dITP (R03530, EC 2.7.4.6). Catalysed by nucleoside-diphosphate kinase: ndk.
* dITP => 2'-Deoxyinosine 5'-phosphate. dITP + H2O <=> 2'-Deoxyinosine 5'-phosphate + Diphosphate (R03531, EC 3.6.1.66). Catalysed by XTP/dITP diphosphohydrolase: rdgB.
* 2'-Deoxyinosine 5'-phosphate => Deoxyinosine. 2'-Deoxyinosine 5'-phosphate + H2O <=> Deoxyinosine + Orthophosphate (R12958, EC 3.1.3.5). Catalysed by 5'-nucleotidase: PMYSY11_2693; 5'/3'-nucleotidase: umpG.
* IDP <=> ITP. ATP + IDP <=> ADP + ITP (R00722, EC 2.7.4.6). Catalysed by nucleoside-diphosphate kinase: ndk.
* dAMP <=> dADP. ATP + dAMP <=> ADP + dADP (R01547, EC 2.7.4.3). Catalysed by adenylate kinase: adk.
* dAMP => Deoxyadenosine. dAMP + H2O <=> Deoxyadenosine + Orthophosphate (R02088, EC 3.1.3.5). Catalysed by 5'-nucleotidase: PMYSY11_2693; 5'/3'-nucleotidase: umpG.

## Modules complete in this genome
* Adenine ribonucleotide biosynthesis, IMP => ADP,ATP (M00049)
* Guanine ribonucleotide biosynthesis, IMP => GDP,GTP (M00050)
* Pyrimidine ribonucleotide biosynthesis, UMP => UDP/UTP,CDP/CTP (M00052)
* Deoxyribonucleotide biosynthesis, ADP/GDP/CDP/UDP => dATP/dGTP/dCTP/dUTP (M00053)
* Pyrimidine deoxyribonucleotide biosynthesis, UDP => dTTP (M00938)
* Guanine ribonucleotide degradation, GMP => Urate (M00959)
* Adenine ribonucleotide degradation, AMP => Urate (M00958)
